One subsystem of 504 (emmaatlls/git_repository_emma), a genome-scale metabolic model of an organism or community that the file does not name: 3 reactions and 2 genes.
The model file names no subsystems; reactions are grouped by the subsystem or pathway that their identifiers have in BiGG, VMH, KEGG or MetaCyc, so a group may be only a fragment of its pathway.

- 2 Ferricytochrome c C42H52FeN8O6S2 [cytosol] + Reduced pyrroloquinoline-quinone [periplasm] → 2 Ferrocytochrome c C42H53FeN8O6S2 [cytosol] + Pyrroloquinoline-quinone [periplasm]. Cytochrome c reductase  pqq dependent, no gene assigned.
- H2O + Phenethylamine + Pyrroloquinoline-quinone → Ammonium + Phenylacetaldehyde + Reduced pyrroloquinoline-quinone in the periplasm. Phenethylamine pqq  oxidoreductase  deaminating, encoded by BJFLDI_05281.
- Phenylethyl alcohol + Pyrroloquinoline-quinone + H+ → Phenylacetaldehyde + Reduced pyrroloquinoline-quinone in the periplasm. PhenylethylalcoholPQQ oxidoreductase, encoded by BJFLDI_00721.

Subsystem: Aromatic Compounds Degradation, Phenylacetyl CoA Catabolom